One subsystem of Path2Models BMID000000140933, a genome-scale metabolic model of Mycobacterium tuberculosis (strain F11): 4 reactions and 5 genes.
The model assigns no subsystems; reactions are grouped by the KEGG pathway of their KEGG reaction, so a group may be only a fragment of its pathway. Arrows are two-way because the pipeline did not curate directions.

1. L-Phenylalanine:2-oxoglutarate aminotransferase, EC 2.6.1.1, 2.6.1.24, 2.6.1.42, 2.6.1.5, 2.6.1.57, 2.6.1.58, 2.6.1.60, 2.6.1.7, 2.6.1.9
   2-oxoglutarate + L-phenylalanine <=> keto-phenylpyruvate + L-glutamate  (intracellular)
   Genes: TBFG_11616 or TBFG_12260 or TBFG_13806 or MetaCyc_GH7I_3630_MONOMER
   KEGG R00694

2. L-phenylalanine:pyruvate aminotransferase, EC 2.6.1.58
   pyruvate + L-phenylalanine <=> keto-phenylpyruvate + L-alanine zwitterion  (intracellular)
   Genes: TBFG_11616 or TBFG_12260 or TBFG_13806
   KEGG R00692

3. L-Lysine:NAD+ 6-oxidoreductase (deaminating), EC 1.4.1.18
   H2O + L-lysinium(1+) + NAD(+) <=> H(+) + NADH(2-) + NH4(+) + allysine zwitterion  (intracellular)
   Genes: TBFG_13319
   KEGG R00446

4. (S)-2-Amino-6-oxohexanoate hydro-lyase (spontaneous), EC 1.4.1.18
   H(+) + H2O + L-1-piperideine-6-carboxylate <=> allysine zwitterion  (intracellular)
   KEGG R02317

Genes: TBFG_11616, TBFG_12260, TBFG_13806, MetaCyc_GH7I_3630_MONOMER, TBFG_13319

Subsystem: Tropane, piperidine and pyridine alkaloid biosynthesis